AGORA2 Escherichia coli PA33: Vitamin B6 metabolism
Organism: Escherichia coli PA33
14 reactions and 15 genes.

1. Erythrose 4-phosphate dehydrogenase, EC 1.2.1.72
   D-Erythrose 4-phosphate + H2O + NAD+ <=> 4-Phospho-D-erythronate + 2 H+ + NADH  (cytosol)
   Genes: (ECPA33_RS15640 or ECPA33_RS13555) or ECPA33_RS07500

2. Erythronate 4-phosphate (4per) dehydrogenase, EC 1.1.1.290
   4-Phospho-D-erythronate + NAD+ <=> H+ + NADH + 2-Oxo-3-hydroxy-4-phosphobutanoate  (cytosol)
   Genes: 1005504.3.3006_3.peg

3. O-Phospho-4-hydroxy-L-threonine:2-oxoglutarate aminotransferase, EC 2.6.1.52
   L-glutamate + 2-Oxo-3-hydroxy-4-phosphobutanoate <=> 2-Oxoglutarate + O-Phospho-4-hydroxy-L-threonine  (cytosol)
   Genes: 1005504.3.1057.peg

4. 4-Hydroxy-L-threonine synthase, EC 4.2.3.1
   H2O + O-Phospho-4-hydroxy-L-threonine => 4-Hydroxy-L-threonine + phosphate  (cytosol)
   Genes: ECPA33_RS00185

5. NAD-dependent threonine 4-phosphate dehydrogenase, EC 1.1.1.262
   NAD+ + O-Phospho-4-hydroxy-L-threonine <=> 2-Amino-3-oxo-4-phosphonooxybutyrate + H+ + NADH  (cytosol)
   Genes: 1005504.3.114_6.peg

6. 4-hydroxythreonine-4-phosphate dehydrogenase, EC 1.1.1.262
   2-Amino-3-oxo-4-phosphonooxybutyrate + H+ => 3-Amino-2-oxopropyl phosphate + CO2  (cytosol)

7. pyridoxine 5-phosphate synthase, EC 2.6.99.2
   3-Amino-2-oxopropyl phosphate + 1-deoxy-D-xylulose 5-phosphate => 2 H2O + H+ + Pyridoxine 5-phosphate + phosphate  (cytosol)
   Genes: 1005504.3.3290.peg

8. Pyridoxine 5-Phosphate Oxidase, EC 1.4.3.5
   O2 + Pyridoxine 5-phosphate => Hydrogen peroxide + Pyridoxal 5-phosphate  (cytosol)
   Genes: 1005504.3.2183.peg

9. Pyridoxal 5-Phosphate Phosphatase, EC 3.1.3.74
   H2O + Pyridoxal 5-phosphate => phosphate + Pyridoxal  (cytosol)
   Genes: 1005504.3.861_16.peg

10. Pyridoxal Kinase, EC 2.7.1.35
   ATP + Pyridoxal => ADP + H+ + Pyridoxal 5-phosphate  (cytosol)
   Genes: 1005504.3.2181_11.peg or 1005504.3.3142_11.peg

11. pyridoxine 5-phosphate oxidase (anaerboic, EC 1.4.3.5
   NAD+ + Pyridoxine 5-phosphate => H+ + NADH + Pyridoxal 5-phosphate  (cytosol)

12. Pyridoxamine Kinase, EC 2.7.1.35
   ATP + Pyridoxamine => ADP + H+ + Pyridoxamine 5-phosphate  (cytosol)
   Genes: ECPA33_RS09800 or ECPA33_RS14255

13. Pyridoxamine 5-Phosphate Oxidase, EC 1.4.3.5
   H2O + O2 + Pyridoxamine 5-phosphate => Hydrogen peroxide + Ammonium + Pyridoxal 5-phosphate  (cytosol)
   Genes: ECPA33_RS14245

14. Pyridoxine Kinase, EC 2.7.1.35
   ATP + Pyridoxine => ADP + H+ + Pyridoxine 5-phosphate  (cytosol)
   Genes: ECPA33_RS14255 or ECPA33_RS09800

Genes: ECPA33_RS00185, ECPA33_RS15640, ECPA33_RS13555, ECPA33_RS07500, 1005504.3.1057.peg, 1005504.3.2183.peg, 1005504.3.3290.peg, 1005504.3.3006_3.peg, 1005504.3.114_6.peg, ECPA33_RS14245, ECPA33_RS09800, ECPA33_RS14255, 1005504.3.2181_11.peg, 1005504.3.3142_11.peg, 1005504.3.861_16.peg